Phenylalanine, tyrosine and tryptophan biosynthesis in Paraeggerthella hongkongensis
Subsystem of 230658.4 (emmamglass/ProbioticsAndWomensHealth), a genome-scale metabolic model of Paraeggerthella hongkongensis. It holds 17 reactions and 17 genes.
The model file names no subsystems; reactions are grouped by the subsystem or pathway that their identifiers have in BiGG, VMH, KEGG or MetaCyc, so a group may be only a fragment of its pathway.
Gene identifiers with a prefix, such as ele:Elen_0096, appear to be sequence matches in KEGG and can belong to other species.

- Shikimate + ATP <=> 3-phosphoshikimate + ADP + H+ in the cytosol. ATP:shikimate 3-phosphotransferase (EC 2.7.1.71), encoded by ele:Elen_0096 or ele:Elen_2549.
- Phosphoenolpyruvate + 3-phosphoshikimate => 5-O--1-Carboxyvinyl-3-phosphoshikimate + Phosphate in the cytosol. 3-Phosphoshikimate 1-Carboxyvinyltransferase (EC 2.5.1.19), encoded by ele:Elen_1332.
- 5-O--1-Carboxyvinyl-3-phosphoshikimate => Phosphate + Chorismate in the cytosol. Chorismate Synthase (EC 4.2.3.5), encoded by ele:Elen_2550.
- Chorismate => Prephenate in the cytosol. Chorismate Mutase (EC 5.4.99.5), encoded by eyy:EGYY_24650.
- Prephenate + NAD => p-hydroxyphenylpyruvate + NADH + CO2 in the cytosol. Prephenate Dehydrogenase (EC 1.3.1.12), encoded by ele:Elen_1331.
- H+ + Prephenate => H2O + CO2 + Phenylpyruvate in the cytosol. Prephenate Dehydratase (EC 4.2.1.51, 4.2.1.91), encoded by eyy:EGYY_12320 or psos:POS17_1504 or stre:GZL_02586 or ful:C4N20_13790.
- L-Glutamine + Chorismate => Anthranilate + Pyruvate + L-Glutamate + H+ in the cytosol. ANS (EC 4.1.3.27), encoded by sen:SACE_5354.
- NH3 + Chorismate => H2O + Pyruvate + H+ + Anthranilate in the cytosol. Chorismate Pyruvate-Lyase (Amino-Accepting; Anthranilate-Forming) (EC 4.1.3.27), encoded by sen:SACE_5354.
- NADP + Shikimate <=> 3-Dehydroshikimate + NADPH + H+ in the cytosol. Shikimate 5-Dehydrogenase (EC 1.1.1.25, 1.1.1.282), encoded by ptp:RCA23_c30470 or ele:Elen_2551.
- NAD + Shikimate <=> NADH + H+ + 3-Dehydroshikimate in the cytosol. shikimate:NAD+ 3-oxidoreductase (EC 1.1.1.-, 1.1.1.282), encoded by ele:Elen_2551.
- H2O + Phosphoenolpyruvate + D-Erythrose4-phosphate => Phosphate + DAHP in the cytosol. Dahpsyn-Rxn.N (EC 2.5.1.54, 4.1.2.15), encoded by caer:CSV91_06045 or eyy:EGYY_24640.
- DAHP => 5-Dehydroquinate + Phosphate in the cytosol. 3-Dehydroquinate-Synthase-Rxn.D (EC 4.2.3.4), encoded by ele:Elen_2548.
- Quinate + NADP <=> NADPH + H+ + 5-Dehydroquinate in the cytosol. L-quinate:NADP+ 3-oxidoreductase (EC 1.1.1.282), encoded by ele:Elen_2551.
- Quinate + NAD <=> 5-Dehydroquinate + NADH + H+ in the cytosol. L-Quinate:Nad+ 3-Oxidoreductase (EC 1.1.1.24, 1.1.1.282), encoded by ele:Elen_2551.
- Pretyrosine + H+ => H2O + CO2 + L-Phenylalanine in the cytosol. L-Arogenate hydro-lyase (decarboxylating) (EC 4.2.1.51, 4.2.1.91), encoded by eyy:EGYY_12320 or psos:POS17_1504 or stre:GZL_02586 or ful:C4N20_13790.
- Indoleglycerol phosphate <=> indol + Glyceraldehyde3-phosphate in the cytosol. (1S,2R)-1-C-(Indol-3-Yl)Glycerol 3-Phosphate D-Glyceraldehyde-3-Phosphate-Lyase (EC 4.1.2.8, 4.2.1.20), encoded by ele:Elen_1225.
- L-Serine + indol => L-Tryptophan + H2O in the cytosol. L-Serine hydro-lyase (adding indoleglycerol-phosphate) (EC 4.2.1.122, 4.2.1.20), encoded by ele:Elen_1225.

Genes: ele:Elen_0096, ele:Elen_2549, ele:Elen_1331, ele:Elen_2548, ptp:RCA23_c30470, ele:Elen_2551, ele:Elen_1332, caer:CSV91_06045, eyy:EGYY_24640, eyy:EGYY_24650, eyy:EGYY_12320, psos:POS17_1504, stre:GZL_02586, ful:C4N20_13790, sen:SACE_5354, ele:Elen_2550, ele:Elen_1225